BiGGr 562_61711: Purine and Pyrimidine Biosynthesis
Organism: Escherichia coli (genome 562.61711)
26 reactions and 21 genes.
The model file names no subsystems; reactions are grouped by the subsystem or pathway that their identifiers have in BiGG, VMH, KEGG or MetaCyc, so a group may be only a fragment of its pathway.

1. dihydroorotase (DHORTS), EC 3.5.2.3
   (S)-dihydroorotate + H2O ⇌ N-carbamoyl-L-aspartate(2-) + hydron  (cytosol)
   Genes: GDFGGECI_04476

2. orotidine-5'-phosphate decarboxylase (OMPDC), EC 4.1.1.23
   hydron + orotidine 5'-phosphate(3-) → CO2 + uridine 5'-monophosphate(2-)  (cytosol)
   Genes: GDFGGECI_00050

3. GMP reductase (GMPR), EC 1.7.1.7
   guanosine 5'-monophosphate(2-) + 2 hydron + NADPH(4-) → IMP(2-) + NADP(3-) + ammonium  (cytosol)
   Genes: GDFGGECI_03549

4. IMP cyclohydrolase (IMPC), EC 2.1.2.3, 3.5.4.10
   H2O + IMP(2-) ⇌ 5-formamido-1-(5-phospho-D-ribosyl)imidazole-4-carboxamide(2-)  (cytosol)
   Genes: GDFGGECI_02900

5. phosphoribosylaminoimidazolecarboxamide formyltransferase (AICART), EC 2.1.2.3
   (6R)-10-formyltetrahydrofolate(2-) + 5-amino-1-(5-phospho-D-ribosyl)imidazole-4-carboxamide(2-) ⇌ 5-formamido-1-(5-phospho-D-ribosyl)imidazole-4-carboxamide(2-) + (6S)-5,6,7,8-tetrahydrofolate(2-)  (cytosol)
   Genes: GDFGGECI_02900

6. phosphoribosylglycinamide formyltransferase (GARFT), EC 2.1.2.2
   (6R)-10-formyltetrahydrofolate(2-) + N(1)-(5-phospho-beta-D-ribosyl)glycinamide(1-) ⇌ N(2)-formyl-N(1)-(5-phospho-beta-D-ribosyl)glycinamide(2-) + hydron + (6S)-5,6,7,8-tetrahydrofolate(2-)  (cytosol)
   Genes: GDFGGECI_01268

7. phosphoribosylformylglycinamidine synthase (PRFGS), EC 6.3.5.3
   ATP(4-) + N(2)-formyl-N(1)-(5-phospho-beta-D-ribosyl)glycinamide(2-) + L-glutamine + H2O → ADP(3-) + 2-formamido-N(1)-(5-O-phosphonato-beta-D-ribosyl)acetamidine + L-glutamate(1-) + hydron + phosphate  (cytosol)
   Genes: GDFGGECI_01324

8. phosphoribosylglycinamide synthase (PRAGSr), EC 6.3.4.13
   ATP(4-) + glycine + 5-phospho-beta-D-ribosylaminium(1-) ⇌ ADP(3-) + N(1)-(5-phospho-beta-D-ribosyl)glycinamide(1-) + hydron + phosphate  (cytosol)
   Genes: GDFGGECI_02899

9. GAR transformylase-T (GART), EC 2.1.2, 2.1.2.-
   ATP(4-) + formate + N(1)-(5-phospho-beta-D-ribosyl)glycinamide(1-) → ADP(3-) + N(2)-formyl-N(1)-(5-phospho-beta-D-ribosyl)glycinamide(2-) + hydron + phosphate  (cytosol)
   Genes: GDFGGECI_00498

10. IMP dehydrogenase (IMPD), EC 1.1.1.205
   H2O + IMP(2-) + NAD(1-) → hydron + NADH(2-) + 5'-xanthylate(2-)  (cytosol)
   Genes: GDFGGECI_01277

11. GMP synthase (GMPS2), EC 6.3.5.2
   ATP(4-) + L-glutamine + H2O + 5'-xanthylate(2-) → adenosine 5'-monophosphate(2-) + L-glutamate(1-) + guanosine 5'-monophosphate(2-) + 2 hydron + diphosphate(3-)  (cytosol)
   Genes: GDFGGECI_01276

12. adenylsuccinate lyase (ADSL1r), EC 4.3.2.2
   N(6)-(1,2-dicarboxylatoethyl)-AMP(4-) ⇌ adenosine 5'-monophosphate(2-) + fumarate(2-)  (cytosol)
   Genes: GDFGGECI_04544

13. adenylosuccinate lyase (ADSL2r), EC 4.3.2.2
   SAICAR(4-) ⇌ 5-amino-1-(5-phospho-D-ribosyl)imidazole-4-carboxamide(2-) + fumarate(2-)  (cytosol)
   Genes: GDFGGECI_04544

14. Fumarate dependent DHORD (DHORDfum), EC 1.3.98.1
   (S)-dihydroorotate + fumarate(2-) → orotate + succinate(2-)  (cytosol)

15. orotate phosphoribosyltransferase (ORPT), EC 2.4.2.10
   orotidine 5'-phosphate(3-) + diphosphate(3-) ⇌ orotate + 5-O-phosphonato-alpha-D-ribofuranosyl diphosphate(5-)  (cytosol)
   Genes: GDFGGECI_02439

16. glutamine phosphoribosyldiphosphate amidotransferase (GLUPRT), EC 2.4.2.14
   L-glutamine + H2O + 5-O-phosphonato-alpha-D-ribofuranosyl diphosphate(5-) → L-glutamate(1-) + diphosphate(3-) + 5-phospho-beta-D-ribosylaminium(1-)  (cytosol)
   Genes: GDFGGECI_01108

17. GMP synthase (GMPS), EC 6.3.5.2
   ATP(4-) + ammonium + 5'-xanthylate(2-) → adenosine 5'-monophosphate(2-) + guanosine 5'-monophosphate(2-) + 2 hydron + diphosphate(3-)  (cytosol)
   Genes: GDFGGECI_01276

18. adenylosuccinate synthase (ADSS), EC 6.3.4.4
   L-aspartate(1-) + GTP(4-) + IMP(2-) → N(6)-(1,2-dicarboxylatoethyl)-AMP(4-) + GDP(3-) + 2 hydron + phosphate  (cytosol)
   Genes: GDFGGECI_03177

19. dihydroorotic acid (menaquinone-8) (DHORD5)
   (S)-dihydroorotate + menaquinone-8 → menaquinol-8 + orotate  (cytosol)
   Genes: GDFGGECI_04374

20. phosphoribosylaminoimidazole carboxylase (mutase rxn) (AIRC3), EC 5.4.99.18
   5-amino-1-(5-phosphonato-D-ribosyl)imidazole-4-carboxylate ⇌ 5-carboxylatoamino-1-(5-O-phosphonato-D-ribosyl)imidazole(3-)  (cytosol)
   Genes: GDFGGECI_03978

21. dihydoorotic acid dehydrogenase (quinone8) (DHORD2)
   (S)-dihydroorotate + ubiquinone-8 → orotate + ubiquinol-8  (cytosol)
   Genes: GDFGGECI_04374

22. CTP synthase (glutamine) (CTPS2), EC 6.3.4.2
   ATP(4-) + L-glutamine + H2O + UTP(4-) → ADP(3-) + CTP(4-) + L-glutamate(1-) + 2 hydron + phosphate  (cytosol)
   Genes: GDFGGECI_01512

23. phosphoribosylaminoimidazolesuccinocarboxamide synthase (PRASCSi), EC 6.3.2.6
   5-amino-1-(5-phosphonato-D-ribosyl)imidazole-4-carboxylate + L-aspartate(1-) + ATP(4-) → SAICAR(4-) + ADP(3-) + hydron + phosphate  (cytosol)
   Genes: GDFGGECI_01255

24. yUMP synthetase (YUMPS)
   D-ribofuranose 5-phosphate(2-) + uracil ⇌ H2O + pseudouridine 5'-phosphate(2-)  (cytosol)
   Genes: GDFGGECI_00963

25. pseudouridine kinase (PSURIK)
   ATP(4-) + pseudouridine → ADP(3-) + hydron + pseudouridine 5'-phosphate(2-)  (cytosol)
   Genes: GDFGGECI_00964

26. Purine Nucleoside Phorphoramidase (PNSPA)
   N(epsilon)-(5'-guanylyl)-N(alpha)-acetyl-L-lysine methyl ester(1-) + H2O → guanosine 5'-monophosphate(2-) + N(alpha)-acetyl-L-lysine methyl ester(1+)  (cytosol)
   Genes: GDFGGECI_04516